# Terpenoid backbone biosynthesis - Citrobacter sp. TBCP-5362
KEGG pathway ciq00900
Organism: Citrobacter sp. TBCP-5362 (Prokaryotes > Bacteria > Enterobacteria > Citrobacter)
The steps and any description are KEGG's general ones. This genome's genes are matched to them by orthology.
Only part of this genome's gene assignments is listed here.
Class: Metabolism > Metabolism of terpenoids and polyketides

C5 isoprenoid biosynthesis, non-mevalonate pathway (module M00096, complete in this genome)
Step 1: D-Glyceraldehyde 3-phosphate + Pyruvate <=> 1-Deoxy-D-xylulose 5-phosphate. Reaction R05636.
Step 2: 1-Deoxy-D-xylulose 5-phosphate => 2-C-Methyl-D-erythritol 4-phosphate. 2-C-Methyl-D-erythritol 4-phosphate + NADP+ <=> 1-Deoxy-D-xylulose 5-phosphate + NADPH + H+ (R05688, EC 1.1.1.267). Catalysed by 1-deoxy-D-xylulose-5-phosphate reductoisomerase: ispC (FD428_17395).
Step 3: 2-C-Methyl-D-erythritol 4-phosphate => 4-(Cytidine 5'-diphospho)-2-C-methyl-D-erythritol. 2-C-Methyl-D-erythritol 4-phosphate + CTP <=> 4-(Cytidine 5'-diphospho)-2-C-methyl-D-erythritol + Diphosphate (R05633, EC 2.7.7.60). Catalysed by 2-C-methyl-D-erythritol 4-phosphate cytidylyltransferase: ispD (FD428_04635).
Step 4: 4-(Cytidine 5'-diphospho)-2-C-methyl-D-erythritol => 2-Phospho-4-(cytidine 5'-diphospho)-2-C-methyl-D-erythritol. 4-(Cytidine 5'-diphospho)-2-C-methyl-D-erythritol + ATP <=> 2-Phospho-4-(cytidine 5'-diphospho)-2-C-methyl-D-erythritol + ADP (R05634, EC 2.7.1.148). Catalysed by 4-diphosphocytidyl-2-C-methyl-D-erythritol kinase: ispE (FD428_10025).
Step 5: 2-Phospho-4-(cytidine 5'-diphospho)-2-C-methyl-D-erythritol => 2-C-Methyl-D-erythritol 2,4-cyclodiphosphate. 2-Phospho-4-(cytidine 5'-diphospho)-2-C-methyl-D-erythritol <=> 2-C-Methyl-D-erythritol 2,4-cyclodiphosphate + CMP (R05637, EC 4.6.1.12). Catalysed by 2-C-methyl-D-erythritol 2,4-cyclodiphosphate synthase: ispF (FD428_04640).
Step 6: 2-C-Methyl-D-erythritol 2,4-cyclodiphosphate => 1-Hydroxy-2-methyl-2-butenyl 4-diphosphate. 2-C-Methyl-D-erythritol 2,4-cyclodiphosphate + 2 Reduced ferredoxin <=> 1-Hydroxy-2-methyl-2-butenyl 4-diphosphate + H2O + 2 Oxidized ferredoxin (R08689, EC 1.17.7.1). Catalysed by (E)-4-hydroxy-3-methylbut-2-enyl-diphosphate synthase: ispG (FD428_05950). Alternatively: 1-Hydroxy-2-methyl-2-butenyl 4-diphosphate + H2O + Oxidized flavodoxin <=> 2-C-Methyl-D-erythritol 2,4-cyclodiphosphate + Reduced flavodoxin (R10859, EC 1.17.7.3). Catalysed by (E)-4-hydroxy-3-methylbut-2-enyl-diphosphate synthase: ispG.
Step 7: 1-Hydroxy-2-methyl-2-butenyl 4-diphosphate => Isopentenyl diphosphate. 1-Hydroxy-2-methyl-2-butenyl 4-diphosphate + 2 Reduced ferredoxin + 2 H+ <=> Isopentenyl diphosphate + 2 Oxidized ferredoxin + H2O (R05884, EC 1.17.7.4). Catalysed by 4-hydroxy-3-methylbut-2-en-1-yl diphosphate reductase: ispH (FD428_18130).
Step 8: Isopentenyl diphosphate <=> Dimethylallyl diphosphate (R01123, EC 5.3.3.2). Catalysed by isopentenyl-diphosphate Delta-isomerase: FD428_04035.

C10-C20 isoprenoid biosynthesis, bacteria (module M00364, complete in this genome)
Step 1: Dimethylallyl diphosphate + Isopentenyl diphosphate => Geranyl diphosphate. Dimethylallyl diphosphate + Isopentenyl diphosphate <=> Diphosphate + Geranyl diphosphate (R01658, EC 2.5.1.1). Catalysed by farnesyl diphosphate synthase: ispA (FD428_16195).
Step 2: Geranyl diphosphate + Isopentenyl diphosphate => trans,trans-Farnesyl diphosphate. Geranyl diphosphate + Isopentenyl diphosphate <=> Diphosphate + trans,trans-Farnesyl diphosphate (R02003, EC 2.5.1.10). Catalysed by farnesyl diphosphate synthase: ispA.
Step 3: trans,trans-Farnesyl diphosphate + Isopentenyl diphosphate => Geranylgeranyl diphosphate. Reaction R02061.

Further reactions
* Acetyl-CoA <=> Acetoacetyl-CoA. 2 Acetyl-CoA <=> CoA + Acetoacetyl-CoA (R00238, EC 2.3.1.9). Catalysed by acetyl-CoA C-acetyltransferase: FD428_04160.
* 1-Hydroxy-2-methyl-2-butenyl 4-diphosphate => Dimethylallyl diphosphate. Dimethylallyl diphosphate + 2 Oxidized ferredoxin + H2O <=> 1-Hydroxy-2-methyl-2-butenyl 4-diphosphate + 2 Reduced ferredoxin + 2 H+ (R08210, EC 1.17.7.4). Catalysed by 4-hydroxy-3-methylbut-2-en-1-yl diphosphate reductase: ispH.
* trans,trans-Farnesyl diphosphate => di-trans,poly-cis-Undecaprenyl diphosphate. trans,trans-Farnesyl diphosphate + 8 Isopentenyl diphosphate <=> di-trans,poly-cis-Undecaprenyl diphosphate + 8 Diphosphate (R06447, EC 2.5.1.31). Catalysed by undecaprenyl diphosphate synthase: ispU (FD428_17390).
* trans,trans-Farnesyl diphosphate => all-trans-Octaprenyl diphosphate. trans,trans-Farnesyl diphosphate + 5 Isopentenyl diphosphate <=> all-trans-Octaprenyl diphosphate + 5 Diphosphate (R09248, EC 2.5.1.90). Catalysed by octaprenyl-diphosphate synthase: ispB (FD428_02605).

Modules complete in this genome
* C10-C20 isoprenoid biosynthesis, bacteria (M00364)
* C5 isoprenoid biosynthesis, non-mevalonate pathway (M00096)
